bg11-EX_photon_e:95.61-rnase_mutant_30Context_Model (extrevaro/e-merlin): Inorganic Ion Transport and Metabolism
Organism: an organism or community that the file does not name
15 reactions and 48 genes.
The model file names no subsystems; reactions are grouped by the subsystem or pathway that their identifiers have in BiGG, VMH, KEGG or MetaCyc, so a group may be only a fragment of its pathway.

1. O2 transport via diffusion (periplasm) (O2tpp)
   O2 [periplasm] <-> O2 [cytosol]

2. Potassium transport in via proton symport (periplasm) (Kt2pp)
   H+ [periplasm] + Potassium [periplasm] -> H+ [cytosol] + Potassium [cytosol]
   Genes: SGL_RS09315 and SGL_RS13035 and SGL_RS16795

3. Sulfate transport via ABC system (periplasm) (SULabcpp), EC 3.6.3.25
   H2O [cytosol] + ATP C10H12N5O13P3 [cytosol] + Sulfate [periplasm] -> ADP C10H12N5O10P2 [cytosol] + H+ [cytosol] + Phosphate [cytosol] + Sulfate [cytosol]
   Genes: SGL_RS17140 and SGL_RS17150 and SGL_RS17155 and SGL_RS17160

4. Calcium (Ca+2) transport out via proton antiport (periplasm) (CA2t3pp)
   H+ [periplasm] + Calcium [cytosol] -> H+ [cytosol] + Calcium [periplasm]
   Genes: SGL_RS10015

5. Molybdate transport via ABC system (periplasm) (MOBDabcpp), EC 3.6.3.29
   H2O [cytosol] + ATP C10H12N5O13P3 [cytosol] + Molybdate [periplasm] -> ADP C10H12N5O10P2 [cytosol] + H+ [cytosol] + Phosphate [cytosol] + Molybdate [cytosol]
   Genes: SGL_RS16430 and SGL_RS16435

6. Iron (II) transport via ABC system (periplasm) (FE2abcpp)
   H2O [cytosol] + ATP C10H12N5O13P3 [cytosol] + Fe2+ [periplasm] -> ADP C10H12N5O10P2 [cytosol] + H+ [cytosol] + Phosphate [cytosol] + Fe2+ [cytosol]
   Genes: SGL_RS05125

7. Iron (III) transport via ABC system (periplasm to cytoplasm) (FE3abcpp), EC 3.6.3.30
   H2O [cytosol] + ATP C10H12N5O13P3 [cytosol] + Iron (Fe3+) [periplasm] -> ADP C10H12N5O10P2 [cytosol] + H+ [cytosol] + Phosphate [cytosol] + Iron (Fe3+) [cytosol]
   Genes: (SGL_RS03245 and SGL_RS10355 and SGL_RS12585 and SGL_RS15495) or (SGL_RS09035 and SGL_RS09040 and SGL_RS09045 and SGL_RS10355)

8. Sodium transport out via proton antiport (cytoplasm to periplasm) (NAt3pp)
   H+ [periplasm] + Sodium [cytosol] <-> H+ [cytosol] + Sodium [periplasm]
   Genes: SGL_RS04015 or SGL_RS08850 or SGL_RS11825 or SGL_RS14155 or SGL_RS14400 or SGL_RS14920

9. Magnesium (Mg+2) ABC transporter (ubtake, periplasm) (MG2uabcpp), EC 3.6.3.2
   H2O [cytosol] + ATP C10H12N5O13P3 [cytosol] + Magnesium [periplasm] -> ADP C10H12N5O10P2 [cytosol] + H+ [cytosol] + Phosphate [cytosol] + Magnesium [cytosol]
   Genes: SGL_RS06105 and SGL_RS13435

10. Nickel transport via ABC system (uptake, periplasm) (NI2uabcpp), EC 3.6.3.24
   H2O [cytosol] + ATP C10H12N5O13P3 [cytosol] + Nickel [periplasm] -> ADP C10H12N5O10P2 [cytosol] + H+ [cytosol] + Phosphate [cytosol] + Nickel [cytosol]
   Genes: SGL_RS08060 and SGL_RS10365 and SGL_RS13290 and SGL_RS14425 and SGL_RS14430 and SGL_RS14435

11. Phosphate transport via ABC system (uptake, periplasm) (PIuabcpp), EC 3.6.3.27
   H2O [cytosol] + ATP C10H12N5O13P3 [cytosol] + Phosphate [periplasm] -> ADP C10H12N5O10P2 [cytosol] + H+ [cytosol] + 2 Phosphate [cytosol]
   Genes: (SGL_RS08390 and SGL_RS08395 and SGL_RS08400 and SGL_RS08405) or (SGL_RS14180 and SGL_RS14185 and SGL_RS14190 and SGL_RS14195 and SGL_RS14200 and SGL_RS14205 and SGL_RS15060)

12. Zinc (Zn+2) ABC transporter, efflux (periplasm) (ZN2abcpp), EC 3.6.3.5
   H2O [cytosol] + ATP C10H12N5O13P3 [cytosol] + Zinc [cytosol] -> ADP C10H12N5O10P2 [cytosol] + H+ [cytosol] + Phosphate [cytosol] + Zinc [periplasm]
   Genes: SGL_RS16085 or SGL_RS16100

13. Zinc (Zn+2) transport via ABC system (periplasm) (ZNabcpp), EC 3.6.3.5
   H2O [cytosol] + ATP C10H12N5O13P3 [cytosol] + Zinc [periplasm] -> ADP C10H12N5O10P2 [cytosol] + H+ [cytosol] + Phosphate [cytosol] + Zinc [cytosol]
   Genes: SGL_RS04620 and SGL_RS04625 and SGL_RS04630

14. Cobalt (Co+2) ABC transporter (periplasm) (COBALT2abcpp)
   H2O [cytosol] + ATP C10H12N5O13P3 [cytosol] + Co2+ [cytosol] -> ADP C10H12N5O10P2 [cytosol] + H+ [cytosol] + Phosphate [cytosol] + Co2+ [periplasm]
   Genes: SGL_RS16085 or (SGL_RS08060 and SGL_RS10365 and SGL_RS13290 and SGL_RS14425 and SGL_RS14430 and SGL_RS14435)

15. Cobalt II transport via ABC system periplasm I (Cobalt2abcppI)
   H2O [cytosol] + ATP C10H12N5O13P3 [cytosol] + Co2+ [periplasm] -> ADP C10H12N5O10P2 [cytosol] + H+ [cytosol] + Phosphate [cytosol] + Co2+ [cytosol]
   Genes: SGL_RS08060 and SGL_RS10365 and SGL_RS13290 and SGL_RS14425 and SGL_RS14430 and SGL_RS14435

Genes: SGL_RS09315, SGL_RS13035, SGL_RS16795, SGL_RS17140, SGL_RS17150, SGL_RS17155, SGL_RS17160, SGL_RS16085, SGL_RS16100, SGL_RS08060, SGL_RS10365, SGL_RS13290, SGL_RS14425, SGL_RS14430, SGL_RS14435, SGL_RS10015, SGL_RS16430, SGL_RS16435, SGL_RS05125, SGL_RS03245, SGL_RS10355, SGL_RS12585, SGL_RS15495, SGL_RS09035, SGL_RS09040, SGL_RS09045, SGL_RS04015, SGL_RS08850, SGL_RS11825, SGL_RS14155, SGL_RS14400, SGL_RS14920, SGL_RS06105, SGL_RS13435, SGL_RS04620, SGL_RS04625, SGL_RS04630, SGL_RS08390, SGL_RS08395, SGL_RS08400, SGL_RS08405, SGL_RS14180, SGL_RS14185, SGL_RS14190, SGL_RS14195, SGL_RS14200, SGL_RS14205, SGL_RS15060